Cardiolipin Biosynthesis CL(22:6(4Z,7Z,10Z,13Z,16Z,19Z)/22:5(4Z,7Z,10Z,13Z,16Z)/22:5(4Z,7Z,10Z,13Z,16Z)/20:4(5Z,8Z,11Z,14Z)) (SMP0254591)

Organism: Homo sapiens
Category: Metabolite Pathway / Metabolic

Summary:
Cardiolipin (CL) is an important component of the inner mitochondrial membrane where it constitutes about 20% of the total lipid composition. It is essential for the optimal function of numerous enzymes that are involved in mitochondrial energy metabolism (Wikipedia). Cardiolipin biosynthesis occurs mainly in the mitochondria, but there also exists an alternative synthesis route for CDP-diacylglycerol that takes place in the endoplasmic reticulum. This second route may supplement this pathway. All membrane-localized enzymes are coloured dark green in the image. First, dihydroxyacetone phosphate (or glycerone phosphate) from glycolysis is used by the cytosolic enzyme glycerol-3-phosphate dehydrogenase [NAD(+)] to synthesize sn-glycerol 3-phosphate. Second, the mitochondrial outer membrane enzyme glycerol-3-phosphate acyltransferase esterifies an acyl-group to the sn-1 position of sn-glycerol 3-phosphate to form 1-acyl-sn-glycerol 3-phosphate (lysophosphatidic acid or LPA). Third, the enzyme 1-acyl-sn-glycerol-3-phosphate acyltransferase converts LPA into phosphatidic acid (PA or 1,2-diacyl-sn-glycerol 3-phosphate) by esterifying an acyl-group to the sn-2 position of the glycerol backbone. PA is then transferred to the inner mitochondrial membrane to continue cardiolipin synthesis. Fourth, magnesium-dependent phosphatidate cytidylyltransferase catalyzes the conversion of PA into CDP-diacylglycerol. Fifth, CDP-diacylglycerol--glycerol-3-phosphate 3-phosphatidyltransferase synthesizes phosphatidylglycerophosphate (PGP). Sixth, phosphatidylglycerophosphatase and protein-tyrosine phosphatase dephosphorylates PGP to form phosphatidylglycerol (PG). Last, cardiolipin synthase catalyzes the synthesis of cardiolipin by transferring a phosphatidyl group from a second CDP-diacylglycerol to PG. It requires a divalent metal cation cofactor.

References:
PMID 16678169, PMID 21173190, PMID 22409430, PMID 18238778, PMID 24549054, PMID 7772607, PMID 14702039, PMID 17974005